One subsystem of 867914.5 (emmamglass/PATHGENN), a genome-scale metabolic model of Staphylococcus aureus LAC: 80 reactions and 77 genes.
The model file names no subsystems; reactions are grouped by the subsystem or pathway that their identifiers have in BiGG, VMH, KEGG or MetaCyc, so a group may be only a fragment of its pathway.
Gene identifiers with a prefix, such as sam:MW1453, appear to be sequence matches in KEGG and can belong to other species.

1. Adp-Ribose Pyrophosphatase, EC 3.6.1.-, 3.6.1.13, 3.6.1.21
   ADPribose + H2O -> AMP + ribose-5-phosphate + 2 H+  (cytosol)
   Genes: sam:MW1453

2. Sulfate Adenylyltransferase, EC 2.7.7.4
   APS + PPi -> Sulfate + ATP  (cytosol)
   Genes: pmob:HG718_01310 or gur:Gura_3828 or aeh:Mlg_1260 or pcay:FRD00_13355 or bju:BJ6T_83700 or aoz:HUE56_19560

3. Adenylylsulfate Kinase, EC 2.7.1.25
   ATP + APS <-> 3-phosphoadenylylsulfate + ADP + H+  (cytosol)
   Genes: pmob:HG718_01310 or gur:Gura_3828 or pcay:FRD00_13355 or bju:BJ6T_83700 or aoz:HUE56_19560

4. Urate,Nadh:Oxygen Oxidoreductase (5-Hydroxyisourate Forming), EC 1.14.13.113
   Urate + NADH + O2 + H+ -> 5-Hydroxyisourate + H2O + NAD  (cytosol)
   Genes: kgy:EHF36_08190 or rst:ATY39_11355

5. GTP:pyruvate 2-O-phosphotransferase, EC 2.7.1.40
   GDP + Phosphoenolpyruvate + H+ <-> Pyruvate + GTP  (cytosol)
   Genes: sau:SA1520

6. dATP:pyruvate O2-phosphotransferase, EC 2.7.1.40
   Phosphoenolpyruvate + H+ + dGDP <-> Pyruvate + dGTP  (cytosol)
   Genes: sau:SA1520

7. dATP:pyruvate 2-O-phosphotransferase, EC 2.7.1.40
   Phosphoenolpyruvate + H+ + dADP <-> Pyruvate + dATP  (cytosol)
   Genes: sau:SA1520

8. Dadp Phosphotransferase, EC 2.7.4.6
   ATP + dADP <-> ADP + dATP  (cytosol)
   Genes: sau:SA1301

9. 2'-Deoxyguanosine 5'-triphosphate diphosphohydrolase, EC 3.6.1.-, 3.6.1.19
   H2O + dGTP -> PPi + 2 H+ + dGMP  (cytosol)
   Genes: sala:ESZ53_13140 or sam:MW1034

10. Dgmp Phosphotransferase, EC 2.7.4.12, 2.7.4.8
   dGMP + ATP + H+ <-> ADP + dGDP  (cytosol)
   Genes: sam:MW1092

11. 2'-Deoxyguanosine 5'-diphosphate:oxidized-thioredoxin, EC 1.17.4.1
   GDP + trdrd <-> H2O + dGDP + trdox  (cytosol)
   Genes: pzi:CWO85_01355 or sau:SA0687 or sam:MW0693

12. Dgdp Phosphotransferase, EC 2.7.4.6
   ATP + dGDP <-> ADP + dGTP  (cytosol)
   Genes: sau:SA1301

13. 2'-Deoxyadenosine 5'-diphosphate:oxidized-thioredoxin, EC 1.17.4.1
   ADP + trdrd <-> H2O + dADP + trdox  (cytosol)
   Genes: pzi:CWO85_01355 or sau:SA0687 or sam:MW0693

14. Atp:Damp Phosphotransferase, EC 2.7.4.11, 2.7.4.3
   ATP + H+ + dAMP <-> ADP + dADP  (cytosol)
   Genes: sau:SA2027

15. ATP:deoxyguanosine 5'-phosphotransferase, EC 2.7.1.113
   ATP + Deoxyguanosine <-> ADP + H+ + dGMP  (cytosol)
   Genes: sam:MW0512

16. 2'-Deoxyguanosine 5'-monophosphate phosphohydrolase, EC 3.1.3.5
   H2O + dGMP -> Phosphate + Deoxyguanosine  (cytosol)
   Genes: smus:C7J88_06165 or sdp:NCTC12225_02140 or pgin:FRZ67_10295 or msq:BKP64_14525

17. Adenylate Cyclase, Nucleus, EC 4.6.1.1
   ATP -> PPi + H+ + cAMP  (cytosol)
   Genes: aba:Acid345_2395 or ter:Tery_3412 or lfs:HFV01_24045 or apm:HIMB5_00008340 or fre:Franean1_6440 or len:LEP3755_10520 or arp:NIES39_E02730 or bof:FQV39_14725

18. Adenosine 3',5'-Phosphate 5'-Nucleotidohydrolase, Nucleus, EC 3.1.4.17, 3.1.4.53
   cAMP + H2O -> AMP + H+  (cytosol)
   Genes: pfk:PFAS1_08670 or ccoh:SAMEA4530647_0482

19. Guanylate Cyclase, Nucleus, EC 4.6.1.1, 4.6.1.2
   GTP -> cGMP + PPi + H+  (cytosol)
   Genes: aba:Acid345_2395 or ter:Tery_3412 or lfs:HFV01_24045 or apm:HIMB5_00008340 or fre:Franean1_6440 or len:LEP3755_10520 or arp:NIES39_E02730 or bof:FQV39_14725

20. ATP:carbamate phosphotransferase, EC 2.7.2.2
   ADP + 2 H+ + Carbamoylphosphate -> ATP + CO2 + NH3  (cytosol)
   Genes: sah:SaurJH1_1253 or sax:USA300HOU_0066 or sac:SACOL2654

21. XTP pyrophosphohydrolase, EC 3.6.1.-, 3.6.1.19, 3.6.1.66
   XTP + H2O -> PPi + 2 H+ + XMP  (cytosol)
   Genes: sala:ESZ53_13140 or sam:MW1034

22. Gmp Synthetase, EC 6.3.4.1, 6.3.5.2
   XMP + ATP + NH3 -> GMP + PPi + AMP + 3 H+  (cytosol)
   Genes: lsz:JCM16776_0247 or sac:SACOL0461

23. Guanylate Kinase, EC 2.7.4.8
   ATP + H+ + GMP <-> ADP + GDP  (cytosol)
   Genes: sam:MW1092

24. 5'-AMP nucleotidase, EC 3.1.3.5
   H2O + GMP <-> Phosphate + Guanosine  (cytosol)
   Genes: smus:C7J88_06165 or sdp:NCTC12225_02140 or pgin:FRZ67_10295

25. Guanosine ribohydrolase, EC 3.2.2.1
   Guanosine + H2O <-> Guanine + beta-D-Ribofuranose  (cytosol)
   Genes: sje:AAV35_000745 or sau:SA2078

26. Deoxyguanosine:orthophosphate ribosyltransferase, EC 2.4.2.1, 2.4.2.4
   Guanine + deoxyribose-1-phosphate -> Deoxyguanosine + Phosphate  (cytosol)
   Genes: sau:SA1940 or sau:SA0131

27. Purine Nucleoside Phosphorylase, EC 2.4.2.1, 2.4.2.15
   Guanine + Ribose 1-phosphate -> Phosphate + Guanosine  (cytosol)
   Genes: sau:SA1940 or sau:SA0131

28. Diphosphate 5-Phospho-Alpha-D-Ribosyltransferase, EC 2.4.2.22, 2.4.2.7, 2.4.2.8
   PRPP + Guanine -> PPi + H+ + GMP  (cytosol)
   Genes: sau:SA0373 or syf:Synpcc7942_2454 or sau:SA1461 or sau:SA0468 or esg:EsVE80_15250

29. Inosine-5'-Phosphate:Nadp+ Oxidoreductase (Aminating), EC 1.6.6.8, 1.7.1.7
   NADPH + 2 H+ + GMP -> NADP + NH3 + IMP  (cytosol)
   Genes: sac:SACOL1371

30. ADENYLOSUCCINATE-SYNTHASE-RXN, EC 6.3.4.4
   L-Aspartate + IMP + GTP -> Adenylosuccinate + Phosphate + GDP + 2 H+  (cytosol)
   Genes: sam:MW0017

31. 6-N-(1,2-dicarboxyethyl)AMP AMP-lyase, EC 4.3.2.2
   Adenylosuccinate <-> AMP + Fumarate  (cytosol)
   Genes: sau:SA1724

32. 6-N-(1,2-Dicarboxyethyl)Amp Amp-Lyase, EC 4.3.2.2
   SAICAR <-> Fumarate + AICAR  (cytosol)
   Genes: sau:SA1724

33. 10-Formyltetrahydrofolate:5'-phosphoribosyl-5-amino-4-, EC 2.1.2.3
   10-Formyltetrahydrofolate + AICAR <-> FAICAR + Tetrahydrofolate  (cytosol)
   Genes: sax:USA300HOU_1017

34. Phosphoribosylglycinamide Formyltransferase, EC 2.1.2.2
   10-Formyltetrahydrofolate + GAR <-> H+ + Tetrahydrofolate + N-Formyl-GAR  (cytosol)
   Genes: sac:SACOL1081

35. Phosphoribosylformylglycinamidine Synthase, EC 6.3.5.3
   H2O + ATP + L-Glutamine + N-Formyl-GAR -> 5'-Phosphoribosylformylglycinamidine + ADP + Phosphate + L-Glutamate + H+  (cytosol)
   Genes: taci:TDSAC_1210 or tnr:Thena_1233

36. Phosphoribosylformylglycinamidine Cyclo-Ligase, EC 6.3.3.1
   ATP + 5'-Phosphoribosylformylglycinamidine <-> ADP + Phosphate + H+ + AIR  (cytosol)
   Genes: sac:SACOL1080

37. 5-Amino-1-(5-Phospho-D-Ribosyl)Imidazole:Carbon-Dioxide Ligase (Adp-Forming), EC 6.3.4.18
   AIR + ATP + H2CO3 -> 5-phosphoribosyl-5-carboxyaminoimidazole + ADP + Phosphate + 2 H+  (cytosol)
   Genes: sac:SACOL1074

38. IMP 1,2-hydrolase (decyclizing), EC 2.1.2.3, 3.5.4.10
   FAICAR -> H2O + IMP  (cytosol)
   Genes: sax:USA300HOU_1017

39. 5'-AMP nucleotidase, EC 3.1.3.5, 3.1.3.99
   H2O + IMP <-> Phosphate + Inosine  (cytosol)
   Genes: smus:C7J88_06165 or sdp:NCTC12225_02140 or pgin:FRZ67_10295

40. Inosinase, EC 3.2.2.1, 3.2.2.2
   Inosine + H2O <-> HYXN + beta-D-Ribofuranose  (cytosol)
   Genes: sje:AAV35_000745 or sau:SA2078

41. Inosine:Phosphate Alpha-D-Ribosyltransferase, EC 2.4.2.1, 2.4.2.15
   HYXN + Ribose 1-phosphate -> Phosphate + Inosine  (cytosol)
   Genes: sau:SA1940 or sau:SA0131

42. Deoxyinosine:orthophosphate ribosyltransferase, EC 2.4.2.1, 2.4.2.4
   HYXN + deoxyribose-1-phosphate -> Deoxyinosine + Phosphate  (cytosol)
   Genes: sau:SA1940 or sau:SA0131

43. Hypoxanthine Phosphoribosyltransferase, EC 2.4.2.8
   PRPP + HYXN -> PPi + H+ + IMP  (cytosol)
   Genes: sau:SA0468

44. IMP dehydrogenase, EC 1.1.1.205
   H2O + NAD + IMP <-> NADH + H+ + XMP  (cytosol)
   Genes: sau:SA0375 or bzg:C4H11_10405

45. GMP synthase, EC 6.3.5.2
   H2O + ATP + L-Glutamine + XMP -> PPi + AMP + L-Glutamate + 3 H+ + GMP  (cytosol)
   Genes: lsz:JCM16776_0247 or sac:SACOL0461

46. Xanthosine 5'-Phosphate Phosphohydrolase, EC 3.1.3.5
   H2O + XMP -> Phosphate + Xanthosine  (cytosol)
   Genes: smus:C7J88_06165 or sdp:NCTC12225_02140 or pgin:FRZ67_10295

47. RXN0-363, EC 3.2.2.1, 3.2.2.8
   Xanthosine + H2O <-> D-Ribose + XAN  (cytosol)
   Genes: sje:AAV35_000745 or sau:SA2078

48. Xanthosine:Orthophosphate Ribosyltransferase, EC 2.4.2.-, 2.4.2.1
   XAN + Ribose 1-phosphate -> Phosphate + Xanthosine  (cytosol)
   Genes: sau:SA1940 or sau:SA0131

49. Xmp:Pyrophosphate Phosphoribosyltransferase, EC 2.4.2.22, 2.4.2.8
   PRPP + XAN -> PPi + H+ + XMP  (cytosol)
   Genes: sau:SA0373 or sau:SA0468 or esg:EsVE80_15250

50. N-Ribosyladenine Ribohydrolase, EC 3.2.2.1, 3.2.2.7
   Adenosine + H2O <-> Adenine + beta-D-Ribofuranose  (cytosol)
   Genes: sje:AAV35_000745 or sau:SA2078

51. Purine Nucleoside Phosphorylase, EC 2.4.2.1
   Phosphate + Adenosine <-> Adenine + Ribose 1-phosphate  (cytosol)
   Genes: sau:SA1940 or sau:SA0131

52. Deoxyadenosine:orthophosphate ribosyltransferase, EC 2.4.2.1
   Adenine + deoxyribose-1-phosphate -> Deoxyadenosine + Phosphate  (cytosol)
   Genes: sau:SA1940 or sau:SA0131

53. ATP:deoxyadenosine 5'-phosphotransferase, EC 2.7.1.76
   ATP + Deoxyadenosine <-> ADP + H+ + dAMP  (cytosol)
   Genes: sac:SACOL0603

54. 2'-Deoxyadenosine 5'-monophosphate phosphohydrolase, EC 3.1.3.5
   dAMP + H2O -> Phosphate + Deoxyadenosine  (cytosol)
   Genes: smus:C7J88_06165 or sdp:NCTC12225_02140 or pgin:FRZ67_10295 or msq:BKP64_14525

55. ADENPRIBOSYLTRAN-RXN, EC 2.4.2.7, 2.4.2.8
   PRPP + Adenine -> PPi + AMP + H+  (cytosol)
   Genes: syf:Synpcc7942_2454 or sau:SA1461 or sau:SA0468

56. GTP diphosphohydrolase (diphosphate-forming), EC 3.6.1.19, 3.6.1.8
   H2O + GTP -> PPi + 2 H+ + GMP  (cytosol)
   Genes: sala:ESZ53_13140 or sam:MW1034

57. Gtp Diphosphokinase, EC 2.7.6.5
   ATP + GTP <-> Guanosine 5'-triphosphate,3'-diphosphate + AMP + 2 H+  (cytosol)
   Genes: sau:SA0864 or sar:SAR1714 or sau:SA2297

58. Guanosine-5'-Triphosphate,3'-Diphosphate Pyrophosphatase, EC 3.6.1.11, 3.6.1.40
   H2O + Guanosine 5'-triphosphate,3'-diphosphate -> Phosphate + H+ + Guanosine 3',5'-bis(diphosphate)  (cytosol)
   Genes: tav:G4V39_10830

59. Guanosine-3',5'-bis(diphosphate) 3'-pyrophosphohydrolase, EC 3.1.7.2
   Guanosine 3',5'-bis(diphosphate) + H2O -> PPi + GDP  (cytosol)
   Genes: sar:SAR1714

60. 2',3'-Cyclic GMP 3'-nucleotidohydrolase, EC 3.1.4.16
   2',3'-Cyclic GMP + H2O <-> Gp + H+  (cytosol)
   Genes: smus:C7J88_06165 or suf:SARLGA251_01190 or skl:C7J89_10895

61. 3'-nucleotidase (GMP), EC 3.1.3.6
   H2O + Gp -> Phosphate + Guanosine  (cytosol)
   Genes: smus:C7J88_06165 or suf:SARLGA251_01190 or skl:C7J89_10895

62. 2',3'-Cyclic AMP 3'-nucleotidohydrolase, EC 3.1.4.16
   2',3'-Cyclic AMP + H2O <-> 3'-AMP + H+  (cytosol)
   Genes: smus:C7J88_06165 or suf:SARLGA251_01190 or skl:C7J89_10895

63. 3'-Adenosine monophosphate phosphohydrolase, EC 3.1.3.6
   H2O + 3'-AMP -> Phosphate + Adenosine  (cytosol)
   Genes: smus:C7J88_06165 or suf:SARLGA251_01190 or skl:C7J89_10895

64. ADENOSINE-KINASE-RXN, EC 2.7.1.20, 2.7.1.74
   ATP + Adenosine -> ADP + AMP + H+  (cytosol)
   Genes: sac:SACOL0603

65. 5'-Nucleotidase, EC 3.1.3.5
   H2O + AMP -> Phosphate + Adenosine  (cytosol)
   Genes: smus:C7J88_06165 or sdp:NCTC12225_02140 or pgin:FRZ67_10295

66. 3.6.4.9-RXN, EC 3.6.1.15, 3.6.1.3, 3.6.1.5
   H2O + ATP -> ADP + Phosphate + H+  (cytosol)
   Genes: sax:USA300HOU_2552 or aaxa:NCTC10138_00241 or abra:BN85309200 or gsa:FOC50_02905 or bvo:Pan97_47360 or mmh:Mmah_1006 or saui:AZ30_00400

67. 1-(5'-Phosphoribosyl)-5-Amino-4-Imidazolecarboxamide:Pyrophosphate Phosphoribosyltransferase, EC 2.4.2.7
   5-Amino-4-imidazolecarboxyamide + PRPP -> AICAR + PPi + H+  (cytosol)
   Genes: syf:Synpcc7942_2454 or sau:SA1461

68. 5-carboxyamino-1-(5-phospho-D-ribosyl)imidazole carboxymutase, EC 5.4.99.18
   5'-Phosphoribosyl-4-carboxy-5-aminoimidazole -> 5-phosphoribosyl-5-carboxyaminoimidazole + H+  (cytosol)
   Genes: sau:SA0916

69. ATP:IDP phosphotransferase, EC 2.7.4.6
   ATP + IDP <-> ADP + ITP  (cytosol)
   Genes: sau:SA1301

70. Inosine 5'-triphosphate pyrophosphohydrolase, EC 3.6.1.-, 3.6.1.19, 3.6.1.8
   H2O + ITP -> PPi + 2 H+ + IMP  (cytosol)
   Genes: sala:ESZ53_13140 or sam:MW1034

71. ATP:ADP phosphatransferase
   ->
   Genes: sau:SA1301 Closed in the default model.

72. Gdp Phosphotransferase, EC 2.7.4.6
   ATP + GDP <-> ADP + GTP  (cytosol)
   Genes: sau:SA1301

73. Atp:Didp Phosphotransferase, EC 2.7.4.6
   dIDP + ATP <-> dITP + ADP  (cytosol)
   Genes: sau:SA1301

74. 2'-Deoxyinosine-5'-triphosphate pyrophosphohydrolase, EC 3.6.1.-, 3.6.1.19
   dITP + H2O -> dIMP + PPi + 2 H+  (cytosol)
   Genes: sala:ESZ53_13140 or sam:MW1034

75. APS:ATP adenylyltransferase, EC 2.7.7.53
   ATP + APS -> AppppA + Sulfate + H+  (cytosol)
   Genes: mmal:CKJ54_13250

76. ADP:ATP adenylyltransferase, EC 2.7.7.53
   ATP + ADP -> Phosphate + H+ + AppppA  (cytosol)
   Genes: mmal:CKJ54_13250

77. Adenylokinase, EC 2.7.4.3
   ATP + AMP + H+ <-> 2 ADP  (cytosol)
   Genes: sau:SA2027

78. Phosphoribosylaminoimidazole-Succinocarboxamide Synthetase, EC 6.3.2.6
   ATP + L-Aspartate + 5'-Phosphoribosyl-4-carboxy-5-aminoimidazole -> ADP + Phosphate + 2 H+ + SAICAR  (cytosol)
   Genes: sau:SA0918

79. Glutamine Ribosylpyrophosphate 5-Phosphate Amidotransferase, EC 2.4.2.14
   H2O + L-Glutamine + PRPP -> PPi + L-Glutamate + H+ + 5-Phosphoribosylamine  (cytosol)
   Genes: sam:MW0953

80. Phosphoribosylglycinamide Synthetase, EC 6.3.4.13
   Glycine + 5-Phosphoribosylamine + ATP -> GAR + ADP + Phosphate + H+  (cytosol)
   Genes: sax:USA300HOU_1018

Subsystem: Purine metabolism